Ubiquinone and other terpenoid-quinone biosynthesis in an organism or community that the file does not name
Subsystem of iCyn731 (Fxe/biomodels), a genome-scale metabolic model of an organism or community that the file does not name. It holds 12 reactions and 18 genes.
The model file names no subsystems; reactions are grouped by the subsystem or pathway that their identifiers have in BiGG, VMH, KEGG or MetaCyc, so a group may be only a fragment of its pathway.

reaction | equation | compartment | EC | gene rule | PMID
rxn01258: Chorismate hydroxymutase | Chorismate <-> Isochorismate | cytosol | 5.4.99.6 | Cyan7425_5120 | -
rxn11702: 2-succinyl-5-enolpyruvyl-6-hydroxy-3-cyclohexene-1-carboxylate | 2-Oxoglutarate + H+ + Isochorismate -> CO2 + 2-Succinyl-5-enolpyruvyl-6-hydroxy-3-cyclohexene-1-carboxylate | cytosol | 2.2.1.9 | Cyan7425_4123 | -
rxn11703: 2-succinyl-6-hydroxy-2,4-cyclohexadiene-1-carboxylate synthase | 2-Succinyl-5-enolpyruvyl-6-hydroxy-3-cyclohexene-1-carboxylate -> Pyruvate + SHCHC | cytosol | 4.2.99.20 | Cyan7425_4122 | -
rxn02832: O-succinylbenzoate-CoA synthase | SHCHC -> H2O + Succinylbenzoate | cytosol | 4.2.1.113 | Cyan7425_2232 | -
rxn02831: O-Succinylbenzoate:CoA ligase (AMP-forming) | ATP + CoA + Succinylbenzoate -> PPi + AMP + Succinylbenzoyl-CoA | cytosol | 6.2.1.26 | Cyan7425_2233 | -
rxn00527: L-Tyrosine:2-oxoglutarate aminotransferase | 2-Oxoglutarate + L-Tyrosine <-> L-Glutamate + p-hydroxyphenylpyruvate | cytosol | 2.6.1.5 | Cyan7425_4061 or Cyan7425_1578 | -
rxn01827: 4-Hydroxyphenylpyruvate:oxygen oxidoreductase | O2 + p-hydroxyphenylpyruvate -> CO2 + Homogentisate | cytosol | 1.13.11.27 | Cyan7425_5219 | -
rxn04673: 1,4-dihydroxy-2-naphthoate phytyltransferase | NAD + 1-4-Dihydroxy-2-naphthoate + Phytyl diphosphate <-> NADH + PPi + CO2 + Demethylphylloquinone | cytosol | 2.5.1.- | Cyan7425_5119 | -
rxn04674: demethylphylloquinone methyltransferase | S-Adenosyl-L-methionine + Demethylphylloquinone -> H+ + S-Adenosyl-homocysteine + Vitamin K1 | cytosol | 2.1.1.- | Cyan7425_3376 or Cyan7425_1836 or Cyan7425_0295 or Cyan7425_4009 or Cyan7425_2785 | -
rxn03395: 2-octaprenyl-6-hydroxyphenol methylase | S-Adenosyl-L-methionine + 2-Octaprenyl-6-hydroxyphenol <-> H+ + S-Adenosyl-homocysteine + 2-Octaprenyl-6-methoxyphenol | cytosol | 2.1.1.64 | Cyan7425_1999 or Cyan7425_3237 or Cyan7425_5075 | -
rxn05004: S-adenosyl-L-methionine:gamma-tocopherol 5-O-methyltransferase | S-Adenosyl-L-methionine + gamma-Tocopherol -> H+ + S-Adenosyl-homocysteine + Vitamin E | cytosol | 2.1.1.95 | Cyan7425_3207 or Cyan7425_3207 | -
rxn07335 | S-Adenosyl-L-methionine + delta-Tocopherol -> H+ + S-Adenosyl-homocysteine + beta-Tocopherol | cytosol | 2.1.1.95 | Cyan7425_3207 or Cyan7425_3207 | -

Genes: Cyan7425_5120, Cyan7425_2233, Cyan7425_2232, Cyan7425_4123, Cyan7425_5219, Cyan7425_4061, Cyan7425_1578, Cyan7425_5119, Cyan7425_3376, Cyan7425_1836, Cyan7425_0295, Cyan7425_4009, Cyan7425_2785, Cyan7425_4122, Cyan7425_3207, Cyan7425_1999, Cyan7425_3237, Cyan7425_5075